One subsystem of HS (PaulineGHG/aucomana), a genome-scale metabolic model of an organism or community that the file does not name: 5 reactions and 11 genes.

- β-D-fructose 1,6-bisphosphate <-> glycerone phosphate + D-glyceraldehyde 3-phosphate in the cytosol. fructose-bisphosphate aldolase, class II family, encoded by (EcHS_A3083) or (EcHS_A2233) or (EcHS_A1857).
- D-glyceraldehyde 3-phosphate + phosphate + NAD+ <-> 3-phospho-D-glyceroyl phosphate + NADH + H+ in the cytosol. glyceraldehyde-3-phosphate dehydrogenase (phosphorylating), encoded by (EcHS_A1499) or (EcHS_A1864).
- 3-phospho-D-glycerate + ATP <-> ADP + 3-phospho-D-glyceroyl phosphate in the cytosol. phosphoglycerate kinase, encoded by EcHS_A3084.
- β-D-fructose 1,6-bisphosphate + H2O -> phosphate + β-D-fructofuranose 6-phosphate in the cytosol. fructose-1,6-bisphosphatase, encoded by (EcHS_A4485) or (EcHS_A4156) or (EcHS_A3088) or (EcHS_A0820).
- D-glucopyranose 6-phosphate <-> β-D-fructofuranose 6-phosphate in the cytosol. glucose-6-phosphate isomerase, encoded by EcHS_A4264.

Genes: EcHS_A3083, EcHS_A2233, EcHS_A1857, EcHS_A4485, EcHS_A4156, EcHS_A3088, EcHS_A0820, EcHS_A1499, EcHS_A1864, EcHS_A4264, EcHS_A3084

Subsystem: sucrose biosynthesis I (from photosynthesis)